Ubiquinone and other terpenoid-quinone biosynthesis in Lactobacillus gasseri
Subsystem of Lactobacillus gasseri 202-4 (Tjmoutinho/Lactobacillus), a genome-scale metabolic model of Lactobacillus gasseri. It holds 7 reactions and 1 gene.
The model file names no subsystems; reactions are grouped by the subsystem or pathway that their identifiers have in BiGG, VMH, KEGG or MetaCyc, so a group may be only a fragment of its pathway.

1. L-Tyrosine:2-oxoglutarate aminotransferase, EC 2.6.1.1, 2.6.1.5, 2.6.1.57
   2-Oxoglutarate + L-Tyrosine ⇌ L-Glutamate + p-hydroxyphenylpyruvate  (cytosol)
   Genes: 630527_._3_._peg_._1117

2. all-trans-octaprenyl-diphosphate:4-hydroxybenzoate 3-octaprenyltransferase, EC 2.5.1.-, 2.5.1.39
   4-Hydroxybenzoate + Farnesylfarnesylgeraniol → PPi + H+ + 3-Octaprenyl-4-hydroxybenzoate  (cytosol)

3. 3-octaprenyl-4-hydroxybenzoate carboxy-lyase, EC 4.1.1.-
   H+ + 3-Octaprenyl-4-hydroxybenzoate → CO2 + 2-Octaprenylphenol  (cytosol)

4. rxn03397_c, EC 2.1.1.201
   S-Adenosyl-L-methionine + 2-Octaprenyl-6-methoxy-1,4-benzoquinone → S-Adenosyl-homocysteine + H+ + 2-Octaprenyl-3-methyl-6-methoxy-1,4-benzoquinone  (cytosol)

5. 2-Octaprenyl-3-methyl-6-methoxy-1,4-benzoquinone ,NADPH2:oxygen oxidoreductase, EC 1.14.13.-
   NADPH + O2 + H+ + 2-Octaprenyl-3-methyl-6-methoxy-1,4-benzoquinone → H2O + NADP + 2-Octaprenyl-3-methyl-5-hydroxy-6-methoxy-1,4-benzoquinone  (cytosol)

6. 3-demethylubiquinone-9 3-o-methyltransferase, EC 2.1.1.64
   S-Adenosyl-L-methionine + 2-Octaprenyl-3-methyl-5-hydroxy-6-methoxy-1,4-benzoquinone → S-Adenosyl-homocysteine + H+ + Ubiquinone-8  (cytosol)

7. S-adenosyl-L-methionine:3-(all-trans-octaprenyl)benzene-1,2-diol 2-O-methyltransferase, EC 2.1.1.222
   S-Adenosyl-L-methionine + 2-Octaprenyl-6-hydroxyphenol → S-Adenosyl-homocysteine + H+ + 2-Octaprenyl-6-methoxyphenol  (cytosol)